# Biosynthesis of amino acids - Burkholderia multivorans ATCC 17616 (JGI)
KEGG pathway bmu01230
Organism: Burkholderia multivorans ATCC 17616 (JGI) (Prokaryotes > Bacteria > Betaproteobacteria > Burkholderia)
The steps and any description are KEGG's general ones. This genome's genes are matched to them by orthology.
Class: Pathway map

This map presents a modular architecture of the biosynthesis pathways of twenty amino acids, which may be viewed as consisting of the core part and its extensions. The core part is the KEGG module for conversion of three-carbon compounds from glyceraldehyde-3P to pyruvate, together with the pathways around serine and glycine. This KEGG module is the most conserved one in the KEGG MODULE database and is found in almost all the completely sequenced genomes. The extensions are the pathways containing the reaction modules RM001, RM033, RM032, and RM002 for biosynthesis of branched-chain amino acids (left) and basic amino acids (bottom), and the pathways for biosynthesis of histidine and aromatic amino acids (top right). It is interesting to note that the so-called essential amino acids that cannot be synthesized in human and other organisms generally appear in these extensions. Furthermore, the bottom extension of basic amino acids appears to be most divergent containing multiple pathways for lysine biosynthesis and multiple gene sets for arginine biosynthesis.

## Valine/isoleucine biosynthesis, pyruvate => valine / 2-oxobutanoate => isoleucine (module M00019, complete in this genome)
(1) Pyruvate => (S)-2-Acetolactate. (S)-2-Acetolactate + CO2 <=> 2 Pyruvate (R00226, EC 2.2.1.6). Catalysed by acetolactate synthase I/II/III large subunit: Bmul_0136, Bmul_1013, Bmul_3990, Bmul_4950; acetolactate synthase I/III small subunit: Bmul_1014.
(2) (S)-2-Acetolactate <=> 3-Hydroxy-3-methyl-2-oxobutanoic acid (R05071, EC 1.1.1.86). Catalysed by ketol-acid reductoisomerase: Bmul_1015.
(3) 3-Hydroxy-3-methyl-2-oxobutanoic acid => (R)-2,3-Dihydroxy-3-methylbutanoate. (R)-2,3-Dihydroxy-3-methylbutanoate + NADP+ <=> 3-Hydroxy-3-methyl-2-oxobutanoic acid + NADPH + H+ (R04440, EC 1.1.1.86). Catalysed by ketol-acid reductoisomerase: Bmul_1015.
* Alternative to steps 2-3: (S)-2-Acetolactate => (R)-2,3-Dihydroxy-3-methylbutanoate. (R)-2,3-Dihydroxy-3-methylbutanoate + NADP+ <=> (S)-2-Acetolactate + NADPH + H+ (R04439, EC 1.1.1.86). Catalysed by ketol-acid reductoisomerase: Bmul_1015.
(4) (R)-2,3-Dihydroxy-3-methylbutanoate => 3-Methyl-2-oxobutanoic acid. (R)-2,3-Dihydroxy-3-methylbutanoate <=> 3-Methyl-2-oxobutanoic acid + H2O (R04441, EC 4.2.1.9). Catalysed by dihydroxy-acid dehydratase: Bmul_0832, Bmul_4452.
(5) 3-Methyl-2-oxobutanoic acid <=> L-Valine. L-Valine + 2-Oxoglutarate <=> 3-Methyl-2-oxobutanoic acid + L-Glutamate (R01214, EC 2.6.1.42). Catalysed by branched-chain amino acid aminotransferase: Bmul_0667.
(6) New starting compound: 2-Oxobutanoate => (S)-2-Aceto-2-hydroxybutanoate. Pyruvate + 2-Oxobutanoate <=> (S)-2-Aceto-2-hydroxybutanoate + CO2 (R08648, EC 2.2.1.6). Catalysed by acetolactate synthase I/II/III large subunit: Bmul_0136, Bmul_1013, Bmul_3990, Bmul_4950; acetolactate synthase I/III small subunit: Bmul_1014.
(7) (S)-2-Aceto-2-hydroxybutanoate <=> (R)-3-Hydroxy-3-methyl-2-oxopentanoate (R05069, EC 1.1.1.86). Catalysed by ketol-acid reductoisomerase: Bmul_1015.
(8) (R)-3-Hydroxy-3-methyl-2-oxopentanoate => (R)-2,3-Dihydroxy-3-methylpentanoate. (R)-2,3-Dihydroxy-3-methylpentanoate + NADP+ <=> (R)-3-Hydroxy-3-methyl-2-oxopentanoate + NADPH + H+ (R05068, EC 1.1.1.86). Catalysed by ketol-acid reductoisomerase: Bmul_1015.
(9) (R)-2,3-Dihydroxy-3-methylpentanoate => (S)-3-Methyl-2-oxopentanoic acid. (R)-2,3-Dihydroxy-3-methylpentanoate <=> (S)-3-Methyl-2-oxopentanoic acid + H2O (R05070, EC 4.2.1.9). Catalysed by dihydroxy-acid dehydratase: Bmul_0832, Bmul_4452.
(10) (S)-3-Methyl-2-oxopentanoic acid <=> L-Isoleucine. L-Isoleucine + 2-Oxoglutarate <=> (S)-3-Methyl-2-oxopentanoic acid + L-Glutamate (R02199, EC 2.6.1.42). Catalysed by branched-chain amino acid aminotransferase: Bmul_0667.

## Lysine biosynthesis, succinyl-DAP pathway, aspartate => lysine (module M00016, complete in this genome)
(1) L-Aspartate => 4-Phospho-L-aspartate. ATP + L-Aspartate <=> ADP + 4-Phospho-L-aspartate (R00480, EC 2.7.2.4). Catalysed by aspartate kinase: Bmul_1207.
(2) 4-Phospho-L-aspartate => L-Aspartate 4-semialdehyde. L-Aspartate 4-semialdehyde + Orthophosphate + NADP+ <=> 4-Phospho-L-aspartate + NADPH + H+ (R02291, EC 1.2.1.11). Catalysed by aspartate-semialdehyde dehydrogenase: Bmul_4626.
(3) L-Aspartate 4-semialdehyde => (2S,4S)-4-Hydroxy-2,3,4,5-tetrahydrodipicolinate. L-Aspartate 4-semialdehyde + Pyruvate <=> (2S,4S)-4-Hydroxy-2,3,4,5-tetrahydrodipicolinate + H2O (R10147, EC 4.3.3.7). Catalysed by 4-hydroxy-tetrahydrodipicolinate synthase: Bmul_1179, Bmul_2941, Bmul_5264.
(4) (2S,4S)-4-Hydroxy-2,3,4,5-tetrahydrodipicolinate => 2,3,4,5-Tetrahydrodipicolinate. 2,3,4,5-Tetrahydrodipicolinate + NAD+ + H2O <=> (2S,4S)-4-Hydroxy-2,3,4,5-tetrahydrodipicolinate + NADH + H+ (R04198, EC 1.17.1.8). Catalysed by 4-hydroxy-tetrahydrodipicolinate reductase: Bmul_2735. Alternatively: 2,3,4,5-Tetrahydrodipicolinate + NADP+ + H2O <=> (2S,4S)-4-Hydroxy-2,3,4,5-tetrahydrodipicolinate + NADPH + H+ (R04199, EC 1.17.1.8). Catalysed by 4-hydroxy-tetrahydrodipicolinate reductase: Bmul_2735.
(5) 2,3,4,5-Tetrahydrodipicolinate => N-Succinyl-2-L-amino-6-oxoheptanedioate. Succinyl-CoA + 2,3,4,5-Tetrahydrodipicolinate + H2O <=> CoA + N-Succinyl-2-L-amino-6-oxoheptanedioate (R04365, EC 2.3.1.117). Catalysed by 2,3,4,5-tetrahydropyridine-2,6-dicarboxylate N-succinyltransferase: Bmul_1247.
(6) N-Succinyl-2-L-amino-6-oxoheptanedioate => N-Succinyl-LL-2,6-diaminoheptanedioate. N-Succinyl-LL-2,6-diaminoheptanedioate + 2-Oxoglutarate <=> N-Succinyl-2-L-amino-6-oxoheptanedioate + L-Glutamate (R04475, EC 2.6.1.17). Catalysed by acetylornithine/N-succinyldiaminopimelate aminotransferase: Bmul_0804; N-succinyldiaminopimelate aminotransferase: Bmul_1248.
(7) N-Succinyl-LL-2,6-diaminoheptanedioate => LL-2,6-Diaminoheptanedioate. N-Succinyl-LL-2,6-diaminoheptanedioate + H2O <=> Succinate + LL-2,6-Diaminoheptanedioate (R02734, EC 3.5.1.18). Catalysed by succinyl-diaminopimelate desuccinylase: Bmul_1245.
(8) LL-2,6-Diaminoheptanedioate <=> meso-2,6-Diaminoheptanedioate (R02735, EC 5.1.1.7). Catalysed by diaminopimelate epimerase: Bmul_3080.
(9) meso-2,6-Diaminoheptanedioate => L-Lysine. meso-2,6-Diaminoheptanedioate <=> L-Lysine + CO2 (R00451, EC 4.1.1.20). Catalysed by diaminopimelate decarboxylase: Bmul_3725.

## Shikimate pathway, phosphoenolpyruvate + erythrose-4P => chorismate (module M00022, complete in this genome)
(1) Phosphoenolpyruvate + D-Erythrose 4-phosphate => 2-Dehydro-3-deoxy-D-arabino-heptonate 7-phosphate. Phosphoenolpyruvate + D-Erythrose 4-phosphate + H2O <=> 2-Dehydro-3-deoxy-D-arabino-heptonate 7-phosphate + Orthophosphate (R01826, EC 2.5.1.54). Catalysed by 3-deoxy-7-phosphoheptulonate synthase: Bmul_2646, Bmul_3232.
(2) 2-Dehydro-3-deoxy-D-arabino-heptonate 7-phosphate => 3-Dehydroquinate. 2-Dehydro-3-deoxy-D-arabino-heptonate 7-phosphate <=> 3-Dehydroquinate + Orthophosphate (R03083, EC 4.2.3.4). Catalysed by 3-dehydroquinate synthase: Bmul_0296.
(3) 3-Dehydroquinate => 3-Dehydroshikimate. 3-Dehydroquinate <=> 3-Dehydroshikimate + H2O (R03084, EC 4.2.1.10). Catalysed by 3-dehydroquinate dehydratase II: Bmul_2778, Bmul_3419.
(4) 3-Dehydroshikimate => Shikimate. Shikimate + NADP+ <=> 3-Dehydroshikimate + NADPH + H+ (R02413, EC 1.1.1.25). Catalysed by shikimate dehydrogenase: Bmul_2772, Bmul_6127.
(5) Shikimate => Shikimate 3-phosphate. ATP + Shikimate <=> ADP + Shikimate 3-phosphate (R02412, EC 2.7.1.71). Catalysed by shikimate kinase: Bmul_0295.
(6) Shikimate 3-phosphate => 5-O-(1-Carboxyvinyl)-3-phosphoshikimate. Phosphoenolpyruvate + Shikimate 3-phosphate <=> Orthophosphate + 5-O-(1-Carboxyvinyl)-3-phosphoshikimate (R03460, EC 2.5.1.19). Catalysed by 3-phosphoshikimate 1-carboxyvinyltransferase: Bmul_2259.
(7) 5-O-(1-Carboxyvinyl)-3-phosphoshikimate => Chorismate. 5-O-(1-Carboxyvinyl)-3-phosphoshikimate <=> Chorismate + Orthophosphate (R01714, EC 4.2.3.5). Catalysed by chorismate synthase: Bmul_1789.

## Histidine biosynthesis, PRPP => histidine (module M00026, complete in this genome)
(1) 5-Phospho-alpha-D-ribose 1-diphosphate => 1-(5-Phospho-D-ribosyl)-ATP. 1-(5-Phospho-D-ribosyl)-ATP + Diphosphate <=> ATP + 5-Phospho-alpha-D-ribose 1-diphosphate (R01071, EC 2.4.2.17). Catalysed by ATP phosphoribosyltransferase: Bmul_0327; ATP phosphoribosyltransferase regulatory subunit: Bmul_1472.
(2) 1-(5-Phospho-D-ribosyl)-ATP => Phosphoribosyl-AMP. 1-(5-Phospho-D-ribosyl)-ATP + H2O <=> Phosphoribosyl-AMP + Diphosphate (R04035, EC 3.6.1.31). Catalysed by phosphoribosyl-ATP pyrophosphohydrolase: Bmul_0336.
(3) Phosphoribosyl-AMP => 5-(5-Phospho-D-ribosylaminoformimino)-1-(5-phosphoribosyl)-imidazole-4-carboxamide. Phosphoribosyl-AMP + H2O <=> 5-(5-Phospho-D-ribosylaminoformimino)-1-(5-phosphoribosyl)-imidazole-4-carboxamide (R04037, EC 3.5.4.19). Catalysed by phosphoribosyl-AMP cyclohydrolase: Bmul_0335.
(4) 5-(5-Phospho-D-ribosylaminoformimino)-1-(5-phosphoribosyl)-imidazole-4-carboxamide <=> N-(5'-Phospho-D-1'-ribulosylformimino)-5-amino-1-(5''-phospho-D-ribosyl)-4-imidazolecarboxamide (R04640, EC 5.3.1.16). Catalysed by phosphoribosylformimino-5-aminoimidazole carboxamide ribotide isomerase: Bmul_0333.
(5) N-(5'-Phospho-D-1'-ribulosylformimino)-5-amino-1-(5''-phospho-D-ribosyl)-4-imidazolecarboxamide => D-erythro-1-(Imidazol-4-yl)glycerol 3-phosphate. N-(5'-Phospho-D-1'-ribulosylformimino)-5-amino-1-(5''-phospho-D-ribosyl)-4-imidazolecarboxamide + L-Glutamine <=> D-erythro-1-(Imidazol-4-yl)glycerol 3-phosphate + 1-(5'-Phosphoribosyl)-5-amino-4-imidazolecarboxamide + L-Glutamate (R04558, EC 4.3.2.10). Catalysed by imidazole glycerol-phosphate synthase subunit HisF: Bmul_0334; imidazole glycerol-phosphate synthase subunit HisH: Bmul_0332.
(6) D-erythro-1-(Imidazol-4-yl)glycerol 3-phosphate => 3-(Imidazol-4-yl)-2-oxopropyl phosphate. D-erythro-1-(Imidazol-4-yl)glycerol 3-phosphate <=> 3-(Imidazol-4-yl)-2-oxopropyl phosphate + H2O (R03457, EC 4.2.1.19). Catalysed by imidazoleglycerol-phosphate dehydratase: Bmul_0330.
(7) 3-(Imidazol-4-yl)-2-oxopropyl phosphate => L-Histidinol phosphate. L-Histidinol phosphate + 2-Oxoglutarate <=> 3-(Imidazol-4-yl)-2-oxopropyl phosphate + L-Glutamate (R03243, EC 2.6.1.9). Catalysed by histidinol-phosphate aminotransferase: Bmul_0329, Bmul_0510.
(8) L-Histidinol phosphate => L-Histidinol. Reaction R03013. No gene is listed for this step.
(9) L-Histidinol => L-Histidinal. L-Histidinol + NAD+ <=> L-Histidinal + NADH + H+ (R03012, EC 1.1.1.23). Catalysed by histidinol dehydrogenase: Bmul_0328.
(10) L-Histidinal => L-Histidine. L-Histidinal + H2O + NAD+ <=> L-Histidine + NADH + H+ (R01163, EC 1.1.1.23). Catalysed by histidinol dehydrogenase: Bmul_0328.

## Tryptophan biosynthesis, chorismate => tryptophan (module M00023, complete in this genome)
(1) Chorismate => Anthranilate. Chorismate + Ammonia <=> Anthranilate + Pyruvate + H2O (R00985, EC 4.1.3.27). Catalysed by anthranilate synthase component I: Bmul_2860; anthranilate synthase component II: Bmul_2861. Alternatively: Chorismate + L-Glutamine <=> Anthranilate + Pyruvate + L-Glutamate (R00986, EC 4.1.3.27). Catalysed by anthranilate synthase component I: Bmul_2860; anthranilate synthase component II: Bmul_2861.
(2) Anthranilate => N-(5-Phospho-D-ribosyl)anthranilate. N-(5-Phospho-D-ribosyl)anthranilate + Diphosphate <=> Anthranilate + 5-Phospho-alpha-D-ribose 1-diphosphate (R01073, EC 2.4.2.18). Catalysed by anthranilate phosphoribosyltransferase: Bmul_2862.
(3) N-(5-Phospho-D-ribosyl)anthranilate <=> 1-(2-Carboxyphenylamino)-1-deoxy-D-ribulose 5-phosphate (R03509, EC 5.3.1.24). Catalysed by phosphoribosylanthranilate isomerase: Bmul_4623.
(4) 1-(2-Carboxyphenylamino)-1-deoxy-D-ribulose 5-phosphate => Indoleglycerol phosphate. 1-(2-Carboxyphenylamino)-1-deoxy-D-ribulose 5-phosphate <=> Indoleglycerol phosphate + CO2 + H2O (R03508, EC 4.1.1.48). Catalysed by indole-3-glycerol phosphate synthase: Bmul_2863.
(5) Indoleglycerol phosphate => L-Tryptophan. L-Serine + Indoleglycerol phosphate <=> L-Tryptophan + D-Glyceraldehyde 3-phosphate + H2O (R02722, EC 4.2.1.20). Catalysed by tryptophan synthase alpha chain: Bmul_4620; tryptophan synthase beta chain: Bmul_4622.

## Ornithine biosynthesis, glutamate => ornithine (module M00028, complete in this genome)
(1) L-Glutamate => N-Acetyl-L-glutamate. Acetyl-CoA + L-Glutamate <=> CoA + N-Acetyl-L-glutamate (R00259, EC 2.3.1.1). Catalysed by amino-acid N-acetyltransferase: Bmul_5712, Bmul_6298; glutamate N-acetyltransferase / amino-acid N-acetyltransferase: Bmul_2826; amino-acid N-acetyltransferase: Bmul_1115.
(2) N-Acetyl-L-glutamate => N-Acetyl-L-glutamate 5-phosphate. ATP + N-Acetyl-L-glutamate <=> ADP + N-Acetyl-L-glutamate 5-phosphate (R02649, EC 2.7.2.8). Catalysed by acetylglutamate kinase: Bmul_3092.
(3) N-Acetyl-L-glutamate 5-phosphate => N-Acetyl-L-glutamate 5-semialdehyde. N-Acetyl-L-glutamate 5-semialdehyde + Orthophosphate + NADP+ <=> N-Acetyl-L-glutamate 5-phosphate + NADPH + H+ (R03443, EC 1.2.1.38). Catalysed by N-acetyl-gamma-glutamyl-phosphate reductase: Bmul_0217, Bmul_3527.
(4) N-Acetyl-L-glutamate 5-semialdehyde => N-Acetylornithine. N-Acetylornithine + 2-Oxoglutarate <=> N-Acetyl-L-glutamate 5-semialdehyde + L-Glutamate (R02283, EC 2.6.1.11). Catalysed by acetylornithine/N-succinyldiaminopimelate aminotransferase: Bmul_0804.
(5) N-Acetylornithine => L-Ornithine. N-Acetylornithine + H2O <=> Acetate + L-Ornithine (R00669, EC 3.5.1.16). Catalysed by acetylornithine deacetylase: Bmul_1326, Bmul_5407. Alternatively: N-Acetylornithine + L-Glutamate <=> L-Ornithine + N-Acetyl-L-glutamate (R02282, EC 2.3.1.35). Catalysed by glutamate N-acetyltransferase / amino-acid N-acetyltransferase: Bmul_2826.

## Glycolysis, core module involving three-carbon compounds (module M00002, complete in this genome)
(1) Glycerone phosphate <=> D-Glyceraldehyde 3-phosphate. D-Glyceraldehyde 3-phosphate <=> Glycerone phosphate (R01015, EC 5.3.1.1). Catalysed by triosephosphate isomerase (TIM): Bmul_1026.
(2) D-Glyceraldehyde 3-phosphate <=> 3-Phospho-D-glyceroyl phosphate. D-Glyceraldehyde 3-phosphate + Orthophosphate + NAD+ <=> 3-Phospho-D-glyceroyl phosphate + NADH + H+ (R01061, EC 1.2.1.12). Catalysed by glyceraldehyde 3-phosphate dehydrogenase (phosphorylating): Bmul_2747.
(3) 3-Phospho-D-glyceroyl phosphate <=> 3-Phospho-D-glycerate. ATP + 3-Phospho-D-glycerate <=> ADP + 3-Phospho-D-glyceroyl phosphate (R01512, EC 2.7.2.3). Catalysed by phosphoglycerate kinase: Bmul_0670.
(4) 3-Phospho-D-glycerate <=> 2-Phospho-D-glycerate. 2-Phospho-D-glycerate <=> 3-Phospho-D-glycerate (R01518, EC 5.4.2.11). Catalysed by 2,3-bisphosphoglycerate-dependent phosphoglycerate mutase: Bmul_0446; 2,3-bisphosphoglycerate-dependent phosphoglycerate mutase: Bmul_2698.
(5) 2-Phospho-D-glycerate <=> Phosphoenolpyruvate. 2-Phospho-D-glycerate <=> Phosphoenolpyruvate + H2O (R00658, EC 4.2.1.11). Catalysed by enolase 1/2/3: Bmul_1163.
(6) Phosphoenolpyruvate => Pyruvate. ATP + Pyruvate <=> ADP + Phosphoenolpyruvate (R00200, EC 2.7.1.40). Catalysed by pyruvate kinase: Bmul_0671.

## Threonine biosynthesis, aspartate => homoserine => threonine (module M00018, complete in this genome)
(1) L-Aspartate => 4-Phospho-L-aspartate. Reaction R00480 (Bmul_1207), as in step 1 of module M00016.
(2) 4-Phospho-L-aspartate => L-Aspartate 4-semialdehyde. Reaction R02291 (Bmul_4626), as in step 2 of module M00016.
(3) L-Aspartate 4-semialdehyde => L-Homoserine. L-Homoserine + NAD+ <=> L-Aspartate 4-semialdehyde + NADH + H+ (R01773, EC 1.1.1.3). Catalysed by homoserine dehydrogenase: Bmul_1419. Alternatively: L-Homoserine + NADP+ <=> L-Aspartate 4-semialdehyde + NADPH + H+ (R01775, EC 1.1.1.3). Catalysed by homoserine dehydrogenase: Bmul_1419.
(4) L-Homoserine => O-Phospho-L-homoserine. ATP + L-Homoserine <=> ADP + O-Phospho-L-homoserine (R01771, EC 2.7.1.39). Catalysed by homoserine kinase type II: Bmul_4878.
(5) O-Phospho-L-homoserine => L-Threonine. O-Phospho-L-homoserine + H2O <=> L-Threonine + Orthophosphate (R01466, EC 4.2.3.1). Catalysed by threonine synthase: Bmul_1420.

## Pentose phosphate pathway, non-oxidative phase, fructose-6P => ribose-5P (module M00007, complete in this genome)
(1) D-Fructose 6-phosphate + D-Glyceraldehyde 3-phosphate <=> D-Erythrose 4-phosphate + D-Xylulose 5-phosphate (R01067, EC 2.2.1.1). Catalysed by transketolase: Bmul_2748, Bmul_4990, Bmul_4991.
(2) D-Erythrose 4-phosphate + D-Fructose 6-phosphate <=> Sedoheptulose 7-phosphate + D-Glyceraldehyde 3-phosphate. Sedoheptulose 7-phosphate + D-Glyceraldehyde 3-phosphate <=> D-Erythrose 4-phosphate + D-Fructose 6-phosphate (R08575, EC 2.2.1.2). Catalysed by transaldolase: Bmul_0942.
(3) Sedoheptulose 7-phosphate + D-Glyceraldehyde 3-phosphate <=> D-Ribose 5-phosphate + D-Xylulose 5-phosphate (R01641, EC 2.2.1.1). Catalysed by transketolase: Bmul_2748, Bmul_4990, Bmul_4991.
(4) D-Xylulose 5-phosphate <=> D-Ribulose 5-phosphate. D-Ribulose 5-phosphate <=> D-Xylulose 5-phosphate (R01529, EC 5.1.3.1). Catalysed by ribulose-phosphate 3-epimerase: Bmul_2858.
(5) D-Ribulose 5-phosphate <=> D-Ribose 5-phosphate. D-Ribose 5-phosphate <=> D-Ribulose 5-phosphate (R01056, EC 5.3.1.6). Catalysed by ribose 5-phosphate isomerase A: Bmul_1683.

## Serine biosynthesis, glycerate-3P => serine (module M00020, complete in this genome)
(1) 3-Phospho-D-glycerate <=> 3-Phosphonooxypyruvate. 3-Phospho-D-glycerate + NAD+ <=> 3-Phosphonooxypyruvate + NADH + H+ (R01513, EC 1.1.1.95). Catalysed by D-3-phosphoglycerate dehydrogenase / 2-oxoglutarate reductase: Bmul_3129, Bmul_4705.
(2) 3-Phosphonooxypyruvate <=> O-Phospho-L-serine. O-Phospho-L-serine + 2-Oxoglutarate <=> 3-Phosphonooxypyruvate + L-Glutamate (R04173, EC 2.6.1.52). Catalysed by phosphoserine aminotransferase: Bmul_2262.
(3) O-Phospho-L-serine => L-Serine. O-Phospho-L-serine + H2O <=> L-Serine + Orthophosphate (R00582, EC 3.1.3.3). Catalysed by phosphoserine phosphatase: Bmul_1492.

## Phenylalanine biosynthesis, chorismate => phenylpyruvate => phenylalanine (module M00024, complete in this genome)
(1) Chorismate <=> Prephenate (R01715, EC 5.4.99.5). Catalysed by chorismate mutase: Bmul_2391; chorismate mutase / prephenate dehydratase: Bmul_2261.
(2) Prephenate => Phenylpyruvate. Prephenate <=> Phenylpyruvate + H2O + CO2 (R01373, EC 4.2.1.51, 4.2.1.91). Catalysed by cyclohexadienyl dehydratase: Bmul_0111; chorismate mutase / prephenate dehydratase: Bmul_2261.
(3) Phenylpyruvate => L-Phenylalanine. L-Phenylalanine + 2-Oxoglutarate <=> Phenylpyruvate + L-Glutamate (R00694, EC 2.6.1.57, 2.6.1.9). Catalysed by histidinol-phosphate aminotransferase: Bmul_0329, Bmul_0510; aromatic-amino-acid transaminase: Bmul_1066, Bmul_4268.

## Tyrosine biosynthesis, chorismate => HPP => tyrosine (module M00025, complete in this genome)
(1) Chorismate => Prephenate. Reaction R01715 (Bmul_2391, Bmul_2261), as in step 1 of module M00024.
(2) Prephenate => 3-(4-Hydroxyphenyl)pyruvate. Prephenate + NAD+ <=> 3-(4-Hydroxyphenyl)pyruvate + CO2 + NADH + H+ (R01728, EC 1.3.1.12). Catalysed by prephenate dehydrogenase: Bmul_2260.
(3) 3-(4-Hydroxyphenyl)pyruvate => L-Tyrosine. L-Tyrosine + 2-Oxoglutarate <=> 3-(4-Hydroxyphenyl)pyruvate + L-Glutamate (R00734, EC 2.6.1.57, 2.6.1.9). Catalysed by histidinol-phosphate aminotransferase: Bmul_0329, Bmul_0510; aromatic-amino-acid transaminase: Bmul_1066, Bmul_4268.

## Citrate cycle, first carbon oxidation, oxaloacetate => 2-oxoglutarate (module M00010, complete in this genome)
(1) Oxaloacetate + Acetyl-CoA => Citrate. Citrate + CoA <=> Acetyl-CoA + H2O + Oxaloacetate (R00351, EC 2.3.3.1, 2.3.3.5). Catalysed by citrate synthase: Bmul_0761, Bmul_4643; 2-methylcitrate synthase: Bmul_3288.
(2) Citrate => Isocitrate. Citrate <=> cis-Aconitate + H2O (R01325, EC 4.2.1.3). Catalysed by aconitate hydratase: Bmul_4655; aconitate hydratase 2 / 2-methylisocitrate dehydratase: Bmul_5149. Then: Isocitrate <=> cis-Aconitate + H2O (R01900, EC 4.2.1.3). Catalysed by aconitate hydratase: Bmul_4655; aconitate hydratase 2 / 2-methylisocitrate dehydratase: Bmul_5149. Alternatively: Citrate <=> Isocitrate (R01324, EC 4.2.1.3). Catalysed by aconitate hydratase: Bmul_4655; aconitate hydratase 2 / 2-methylisocitrate dehydratase: Bmul_5149.
(3) Isocitrate => 2-Oxoglutarate. Isocitrate + NADP+ <=> Oxalosuccinate + NADPH + H+ (R01899, EC 1.1.1.42). Catalysed by isocitrate dehydrogenase: Bmul_0770, Bmul_0771. Then: Oxalosuccinate <=> 2-Oxoglutarate + CO2 (R00268, EC 1.1.1.42). Catalysed by isocitrate dehydrogenase: Bmul_0770, Bmul_0771. Alternatively: Isocitrate + NADP+ <=> 2-Oxoglutarate + CO2 + NADPH + H+ (R00267, EC 1.1.1.42). Catalysed by isocitrate dehydrogenase: Bmul_0770, Bmul_0771.

## Proline biosynthesis, glutamate => proline (module M00015, complete in this genome)
(1) L-Glutamate => L-Glutamyl 5-phosphate. ATP + L-Glutamate <=> ADP + L-Glutamyl 5-phosphate (R00239, EC 2.7.2.11). Catalysed by glutamate 5-kinase: Bmul_2799.
(2) L-Glutamyl 5-phosphate => L-Glutamate 5-semialdehyde. L-Glutamate 5-semialdehyde + Orthophosphate + NADP+ <=> L-Glutamyl 5-phosphate + NADPH + H+ (R03313, EC 1.2.1.41). Catalysed by glutamate-5-semialdehyde dehydrogenase: Bmul_2729.
(3) L-Glutamate 5-semialdehyde => (S)-1-Pyrroline-5-carboxylate. L-Glutamate 5-semialdehyde <=> (S)-1-Pyrroline-5-carboxylate + H2O (R03314). Non-enzymatic.
(4) (S)-1-Pyrroline-5-carboxylate => L-Proline. L-Proline + NADP+ <=> (S)-1-Pyrroline-5-carboxylate + NADPH + H+ (R01251, EC 1.5.1.2). Catalysed by pyrroline-5-carboxylate reductase: Bmul_2656.

## Arginine biosynthesis, ornithine => arginine (module M00844, complete in this genome)
(1) Carbamoyl phosphate + L-Ornithine => L-Citrulline. Carbamoyl phosphate + L-Ornithine <=> Orthophosphate + L-Citrulline (R01398, EC 2.1.3.3). Catalysed by ornithine carbamoyltransferase: Bmul_0743.
(2) L-Citrulline + L-Aspartate => N-(L-Arginino)succinate. ATP + L-Citrulline + L-Aspartate <=> AMP + Diphosphate + N-(L-Arginino)succinate (R01954, EC 6.3.4.5). Catalysed by argininosuccinate synthase: Bmul_5014.
(3) N-(L-Arginino)succinate => L-Arginine + Fumarate. N-(L-Arginino)succinate <=> Fumarate + L-Arginine (R01086, EC 4.3.2.1). Catalysed by argininosuccinate lyase: Bmul_0865.

## Methionine biosynthesis, aspartate => homoserine => methionine (module M00017, partly present)
(1) L-Aspartate => 4-Phospho-L-aspartate. Reaction R00480 (Bmul_1207), as in step 1 of module M00016.
(2) 4-Phospho-L-aspartate => L-Aspartate 4-semialdehyde. Reaction R02291 (Bmul_4626), as in step 2 of module M00016.
(3) L-Aspartate 4-semialdehyde => L-Homoserine. Reaction R01773 (Bmul_1419), as in step 3 of module M00018. Alternatively: Reaction R01775 (Bmul_1419), as in step 3 of module M00018.
(4) L-Homoserine => O-Succinyl-L-homoserine. Succinyl-CoA + L-Homoserine <=> CoA + O-Succinyl-L-homoserine (R01777, EC 2.3.1.46). Catalysed by homoserine O-acetyltransferase/O-succinyltransferase: Bmul_3096.
(5) O-Succinyl-L-homoserine => L-Cystathionine. Reaction R03260. No gene is listed for this step.
(6) From the product of step 3: L-Homoserine => O-Phospho-L-homoserine. Reaction R01771 (Bmul_4878), as in step 4 of module M00018.
(7) O-Phospho-L-homoserine => L-Cystathionine. Reaction R13363. No gene is listed for this step.
(8) L-Cystathionine => L-Homocysteine. L-Cystathionine + H2O <=> L-Homocysteine + Ammonia + Pyruvate (R01286, EC 4.4.1.13). Catalysed by cysteine-S-conjugate beta-lyase: Bmul_1491.
(9) L-Homocysteine => L-Methionine. 5-Methyltetrahydrofolate + L-Homocysteine <=> Tetrahydrofolate + L-Methionine (R00946, EC 2.1.1.13). Catalysed by 5-methyltetrahydrofolate--homocysteine methyltransferase: Bmul_0387, Bmul_0388. Alternatively: 5-Methyltetrahydropteroyltri-L-glutamate + L-Homocysteine <=> Tetrahydropteroyltri-L-glutamate + L-Methionine (R04405, EC 2.1.1.14). Catalysed by 5-methyltetrahydropteroyltriglutamate--homocysteine methyltransferase: Bmul_3434.

## Isoleucine biosynthesis, pyruvate => 2-oxobutanoate (module M00535, partly present)
(1) Pyruvate => (R)-2-Methylmalate. Reaction R07399. No gene is listed for this step.
(2) (R)-2-Methylmalate => 2-Methylmaleate. (R)-2-Methylmalate <=> 2-Methylmaleate + H2O (R03896, EC 4.2.1.35). Catalysed by 3-isopropylmalate/(R)-2-methylmalate dehydratase large subunit: Bmul_4630; 3-isopropylmalate/(R)-2-methylmalate dehydratase small subunit: Bmul_4628.
(3) 2-Methylmaleate => D-erythro-3-Methylmalate. 2-Methylmaleate + H2O <=> D-erythro-3-Methylmalate (R03898, EC 4.2.1.35). Catalysed by 3-isopropylmalate/(R)-2-methylmalate dehydratase large subunit: Bmul_4630; 3-isopropylmalate/(R)-2-methylmalate dehydratase small subunit: Bmul_4628.
(4) D-erythro-3-Methylmalate => 2-Oxobutanoate. 2-Oxobutanoate + CO2 + NADH + H+ <=> D-erythro-3-Methylmalate + NAD+ (R00994, EC 1.1.1.85). Catalysed by 3-isopropylmalate dehydrogenase: Bmul_4627.

## Formaldehyde assimilation, ribulose monophosphate pathway (module M00345, partly present)
(1) D-Ribulose 5-phosphate + Formaldehyde <=> D-arabino-Hex-3-ulose 6-phosphate. Reaction R05338. No gene is listed for this step.
(2) D-arabino-Hex-3-ulose 6-phosphate <=> D-Fructose 6-phosphate. Reaction R05339. No gene is listed for this step.
(3) D-Fructose 6-phosphate <=> D-Fructose 1,6-bisphosphate. ATP + D-Fructose 6-phosphate <=> ADP + D-Fructose 1,6-bisphosphate (R00756, EC 2.7.1.11). Catalysed by 6-phosphofructokinase 2: Bmul_5875.
(4) D-Fructose 1,6-bisphosphate <=> D-Glyceraldehyde 3-phosphate. D-Fructose 1,6-bisphosphate <=> Glycerone phosphate + D-Glyceraldehyde 3-phosphate (R01068, EC 4.1.2.13). Catalysed by fructose-bisphosphate aldolase, class II: Bmul_0672.

## Further reactions
* N-Acetyl-L-citrulline => L-Citrulline. N-Acetyl-L-citrulline + H2O <=> Acetate + L-Citrulline (R09107, EC 3.5.1.16). Catalysed by acetylornithine deacetylase: Bmul_1326, Bmul_5407.
* L-Threonine => 2-Oxobutanoate. L-Threonine <=> 2-Oxobutanoate + Ammonia (R00996, EC 4.3.1.19). Catalysed by threonine dehydratase: Bmul_0562, Bmul_1325, Bmul_6145.
* L-Methionine => S-Adenosyl-L-methionine. Orthophosphate + Diphosphate + S-Adenosyl-L-methionine <=> ATP + L-Methionine + H2O (R00177, EC 2.5.1.6). Catalysed by S-adenosylmethionine synthetase: Bmul_3078.
* S-Adenosyl-L-homocysteine => S-Ribosyl-L-homocysteine. S-Adenosyl-L-homocysteine + H2O <=> S-Ribosyl-L-homocysteine + Adenine (R00194, EC 3.2.2.9). Catalysed by adenosylhomocysteine nucleosidase: Bmul_1872.
* Prephenate => L-Arogenate. Oxaloacetate + L-Arogenate <=> L-Aspartate + Prephenate (R01731, EC 2.6.1.57). Catalysed by aromatic-amino-acid transaminase: Bmul_1066, Bmul_4268.
* L-Arogenate => L-Phenylalanine. L-Arogenate <=> L-Phenylalanine + H2O + CO2 (R00691, EC 4.2.1.51, 4.2.1.91). Catalysed by cyclohexadienyl dehydratase: Bmul_0111; chorismate mutase / prephenate dehydratase: Bmul_2261.
* L-Serine => O-Acetyl-L-serine. L-Serine + Acetyl-CoA <=> O-Acetyl-L-serine + CoA (R00586, EC 2.3.1.30). Catalysed by serine O-acetyltransferase: Bmul_1198, Bmul_5293.
* D-Ribose 5-phosphate => 5-Phospho-alpha-D-ribose 1-diphosphate. ATP + D-Ribose 5-phosphate <=> AMP + 5-Phospho-alpha-D-ribose 1-diphosphate (R01049, EC 2.7.6.1). Catalysed by ribose-phosphate pyrophosphokinase: Bmul_0513, Bmul_5925.
* 3-Methyl-2-oxobutanoic acid => alpha-Isopropylmalate. alpha-Isopropylmalate + CoA <=> Acetyl-CoA + 3-Methyl-2-oxobutanoic acid + H2O (R01213, EC 2.3.3.13). Catalysed by 2-isopropylmalate synthase: Bmul_0489, Bmul_1018.
* alpha-Isopropylmalate => (2R,3S)-3-Isopropylmalate. (2R,3S)-3-Isopropylmalate <=> alpha-Isopropylmalate (R10170, EC 4.2.1.33). Catalysed by 3-isopropylmalate/(R)-2-methylmalate dehydratase large subunit: Bmul_4630; 3-isopropylmalate/(R)-2-methylmalate dehydratase small subunit: Bmul_4628.
* (2R,3S)-3-Isopropylmalate => 4-Methyl-2-oxopentanoate. (2R,3S)-3-Isopropylmalate + NAD+ <=> 4-Methyl-2-oxopentanoate + CO2 + NADH + H+ (R10052, EC 1.1.1.85). Catalysed by 3-isopropylmalate dehydrogenase: Bmul_4627.
* L-Aspartate => L-Asparagine. ATP + L-Aspartate + L-Glutamine + H2O <=> AMP + Diphosphate + L-Asparagine + L-Glutamate (R00578, EC 6.3.5.4). Catalysed by asparagine synthase (glutamine-hydrolysing): Bmul_3751.
* L-Glutamate => L-Glutamine. ATP + L-Glutamate + Ammonia <=> ADP + Orthophosphate + L-Glutamine (R00253, EC 6.3.1.2). Catalysed by glutamine synthetase: Bmul_1107, Bmul_1122, Bmul_2988, Bmul_3721.
* L-Glutamine => L-Glutamate. 2 L-Glutamate + NADP+ <=> L-Glutamine + 2-Oxoglutarate + NADPH + H+ (R00114, EC 1.4.1.13). Catalysed by glutamate synthase (NADPH) large chain: Bmul_0305; glutamate synthase (NADPH) small chain: Bmul_0306.
* L-Threonine <=> Glycine. L-Threonine <=> Glycine + Acetaldehyde (R00751, EC 4.1.2.48). Catalysed by threonine aldolase: Bmul_3310.
* Glycine <=> L-Serine. 5,10-Methylenetetrahydrofolate + Glycine + H2O <=> Tetrahydrofolate + L-Serine (R00945, EC 2.1.2.1). Catalysed by glycine hydroxymethyltransferase: Bmul_2581, Bmul_3546.
* L-Serine => Pyruvate. L-Serine <=> Pyruvate + Ammonia (R00220, EC 4.3.1.17, 4.3.1.19). Catalysed by L-serine dehydratase: Bmul_0139, Bmul_3503; threonine dehydratase: Bmul_0562, Bmul_1325, Bmul_6145.
* 2-Oxoglutarate <=> L-Glutamate. L-Alanine + 2-Oxoglutarate <=> Pyruvate + L-Glutamate (R00258, EC 2.6.1.2). Catalysed by alanine-synthesizing transaminase: Bmul_1418.
* (S)-1-Pyrroline-5-carboxylate => L-Proline. L-Proline + NAD+ <=> (S)-1-Pyrroline-5-carboxylate + NADH + H+ (R01248, EC 1.5.1.2). Catalysed by pyrroline-5-carboxylate reductase: Bmul_2656.
* L-Phenylalanine => L-Tyrosine. Tetrahydrobiopterin + L-Phenylalanine + Oxygen <=> Dihydrobiopterin + L-Tyrosine + H2O (R01795, EC 1.14.16.1). Catalysed by phenylalanine-4-hydroxylase: Bmul_0078.
* O-Acetyl-L-serine => S-Sulfo-L-cysteine. O-Acetyl-L-serine + Thiosulfate <=> S-Sulfo-L-cysteine + Acetate (R03132, EC 2.5.1.144). Catalysed by S-sulfo-L-cysteine synthase (O-acetyl-L-serine-dependent): Bmul_2249.
* L-Histidinol => L-Histidine. L-Histidinol + 2 NAD+ + H2O <=> L-Histidine + 2 NADH + 2 H+ (R01158, EC 1.1.1.23). Catalysed by histidinol dehydrogenase: Bmul_0328.
* L-Leucine <=> 4-Methyl-2-oxopentanoate. L-Leucine + 2-Oxoglutarate <=> 4-Methyl-2-oxopentanoate + L-Glutamate (R01090, EC 2.6.1.42). Catalysed by branched-chain amino acid aminotransferase: Bmul_0667.

## Modules complete in this genome
* Valine/isoleucine biosynthesis, pyruvate => valine / 2-oxobutanoate => isoleucine (M00019)
* Serine biosynthesis, glycerate-3P => serine (M00020)
* Shikimate pathway, phosphoenolpyruvate + erythrose-4P => chorismate (M00022)
* Tryptophan biosynthesis, chorismate => tryptophan (M00023)
* Phenylalanine biosynthesis, chorismate => phenylpyruvate => phenylalanine (M00024)
* Tyrosine biosynthesis, chorismate => HPP => tyrosine (M00025)
* Histidine biosynthesis, PRPP => histidine (M00026)
* Ornithine biosynthesis, glutamate => ornithine (M00028)
* Citrate cycle, first carbon oxidation, oxaloacetate => 2-oxoglutarate (M00010)
* Glycolysis, core module involving three-carbon compounds (M00002)
* PRPP biosynthesis, ribose-5P => PRPP (M00005)
* Pentose phosphate pathway, non-oxidative phase, fructose-6P => ribose-5P (M00007)
* Proline biosynthesis, glutamate => proline (M00015)
* Lysine biosynthesis, succinyl-DAP pathway, aspartate => lysine (M00016)
* Threonine biosynthesis, aspartate => homoserine => threonine (M00018)
* Isoleucine biosynthesis, threonine => 2-oxobutanoate => isoleucine (M00570)
* Leucine biosynthesis, 2-oxoisovalerate => 2-oxoisocaproate (M00432)
* Arginine biosynthesis, ornithine => arginine (M00844)
